One subsystem of output (mishakula-group/BioEMMA_article), a genome-scale metabolic model of an organism or community that the file does not name: 4 reactions and 9 genes.

1. Choline:(PQQ) 1-oxidoreductase, EC 1.1.99.1
   Choline + Pyrroloquinoline-quinone => Betaine aldehyde + PQQH2  (cytosol)
   Genes: GJPNBCKF_03332

2. p-cumic alcohol:NAD+ oxidoreductase, EC 1.2.1.8
   H2O + Betaine aldehyde + NAD => 2 H+ + NADH + BET  (cytosol)
   Genes: GJPNBCKF_00715 or GJPNBCKF_02933 or GJPNBCKF_03039 or GJPNBCKF_03332 or GJPNBCKF_03333 or GJPNBCKF_03409 or GJPNBCKF_03979 or GJPNBCKF_04011 or GJPNBCKF_04182
   KEGG R02565; MetaNetX MNXR96237

3. p-Cumic alcohol:NADP+ oxidoreductase, EC 1.2.1.8
   H2O + Betaine aldehyde + NADP <=> 2 H+ + NADPH + BET  (cytosol)
   Genes: GJPNBCKF_00715 or GJPNBCKF_02933 or GJPNBCKF_03039 or GJPNBCKF_03332 or GJPNBCKF_03333 or GJPNBCKF_03409 or GJPNBCKF_03979 or GJPNBCKF_04011 or GJPNBCKF_04182
   KEGG R02566; MetaNetX MNXR96238

4. Choline 1-oxidoreductase, EC 1.1.99.1
   H2O + Betaine aldehyde + Pyrroloquinoline-quinone => H+ + PQQH2 + BET  (cytosol)
   Genes: GJPNBCKF_03332

Genes: GJPNBCKF_00715, GJPNBCKF_02933, GJPNBCKF_03039, GJPNBCKF_03332, GJPNBCKF_03333, GJPNBCKF_03409, GJPNBCKF_03979, GJPNBCKF_04011, GJPNBCKF_04182

Subsystem: choline degradation I